One subsystem of KBase model GCF_000011305.1, a genome-scale metabolic model of Corynebacterium efficiens YS-314: 18 reactions and 14 genes.
The model file names no subsystems; reactions are grouped by the subsystem or pathway that their identifiers have in BiGG, VMH, KEGG or MetaCyc, so a group may be only a fragment of its pathway.

1. acetyl-CoA:L-serine O-acetyltransferase, EC 2.3.1.30
   Acetyl-CoA + L-Serine => CoA + O-Acetyl-L-serine  (cytosol)
   Genes: CE_RS12110

2. O3-acetyl-L-serine:hydrogen-sulfide 2-amino-2-carboxyethyltransferase, EC 2.5.1.47, 2.5.1.65
   H2S + O-Acetyl-L-serine => Acetate + L-Cysteine  (cytosol)
   Genes: CE_RS07110 and CE_RS12105

3. O-Acetyl-L-homoserine succinate-lyase (adding cysteine), EC 2.5.1.48
   L-Cysteine + O-Acetyl-L-homoserine <=> Acetate + H+ + Cystathionine  (cytosol)
   Genes: CE_RS11585

4. O4-succinyl-L-homoserine:hydrogen sulfide S-(3-amino-3-carboxypropyl)transferase, EC 2.5.1.-, 2.5.1.48
   H2S + O-Succinyl-L-homoserine => Succinate + Homocysteine  (cytosol)
   Genes: CE_RS03530

5. 5-Methyltetrahydropteroyltri-L-glutamate:L-homocysteine S-methyltransferase, EC 2.1.1.14
   Homocysteine + 5-Methyltetrahydropteroyltri-L-glutamate <=> L-Methionine + Tetrahydropteroyltri-L-glutamate  (cytosol)
   Genes: CE_RS06105

6. ATP:L-methionine S-adenosyltransferase, EC 2.5.1.6
   H2O + ATP + L-Methionine => Phosphate + PPi + S-Adenosyl-L-methionine + H+  (cytosol)
   Genes: CE_RS08580

7. S-adenosyl-L-methionine carboxy-lyase [(5-deoxy-5-adenosyl)(3-aminopropyl)methylsulfonium-forming], EC 4.1.1.50
   S-Adenosyl-L-methionine + H+ => CO2 + S-Adenosylmethioninamine  (cytosol)

8. S-Adenosylmethioninamine:putrescine 3-aminopropyltransferase, EC 2.5.1.16
   Putrescine + S-Adenosylmethioninamine => H+ + 5-Methylthioadenosine + Spermidine  (cytosol)
   Genes: CE_RS12635

9. Methylthioadenosine methylthioribohydrolase, EC 3.2.2.16, 3.2.2.9
   H2O + 5-Methylthioadenosine <=> Adenine + 5-Methylthio-D-ribose  (cytosol)
   Genes: CE_RS13050

10. S-Adenosyl-L-homocysteine homocysteinylribohydrolase, EC 3.2.2.9
   H2O + S-Adenosyl-homocysteine <=> Adenine + S-Ribosylhomocysteine  (cytosol)
   Genes: CE_RS13050

11. L-methionine:oxidized-thioredoxin S-oxidoreductase, EC 1.8.4.13, 1.8.4.14
   H2O + L-Methionine + trdox <=> L-Methionine S-oxide + trdrd  (cytosol)
   Genes: CE_RS13675

12. O-acetyl-L-homoserine acetate-lyase (L-homocysteine forming)
   H2S2O3 + O-Acetyl-L-homoserine + trdrd => Acetate + H+ + Sulfite + Homocysteine + trdox  (cytosol)
   Genes: CE_RS03530

13. 5-Methyltetrahydrofolate:L-homocysteine S-methyltransferase, EC 2.1.1.13
   Homocysteine + 5-Methyltetrahydrofolate <=> L-Methionine + Tetrahydrofolate  (cytosol)
   Genes: CE_RS08155

14. 2-keto-4-methylthiobutyrate transamination, EC 2.6.1.5, 2.6.1.57
   L-Glutamate + 4-methylthio 2-oxobutyrate <=> 2-Oxoglutarate + L-Methionine  (cytosol)
   Genes: CE_RS04565

15. S-Adenosyl-L-homocysteine hydrolase, EC 3.3.1.1
   H2O + S-Adenosyl-homocysteine <=> Homocysteine + Adenosine  (cytosol)
   Genes: CE_RS03945

16. O-Succinyl-L-homoserine succinate-lyase (deaminating; 2-oxobutanoate-forming), EC 2.5.1.48, 4.3.1.-
   H2O + O-Succinyl-L-homoserine => NH3 + Succinate + H+ + 2-Oxobutyrate  (cytosol)
   Genes: CE_RS11585

17. Acetyl-CoA:L-homoserine O-acetyltransferase, EC 2.3.1.31
   Acetyl-CoA + L-Homoserine => CoA + O-Acetyl-L-homoserine  (cytosol)
   Genes: CE_RS03525

18. O-acetyl-L-homoserine:hydrogen sulfide S-(3-amino-3-carboxypropyl)transferase, EC 2.5.1.49, 4.2.99.10
   H2S + O-Acetyl-L-homoserine => Acetate + Homocysteine  (cytosol)
   Genes: CE_RS03530

Subsystem: Cysteine and methionine metabolism